One subsystem of 2702.514 (emmamglass/ProbioticsAndWomensHealth), a genome-scale metabolic model of Gardnerella vaginalis: 3 reactions and 4 genes.
The model file names no subsystems; reactions are grouped by the subsystem or pathway that their identifiers have in BiGG, VMH, KEGG or MetaCyc, so a group may be only a fragment of its pathway.
Gene identifiers with a prefix, such as gvg:HMPREF0421_20576, appear to be sequence matches in KEGG and can belong to other species.

1. D-fructose-6-phosphate D-erythrose-4-phosphate-lyase (adding phosphate, acetyl-phosphate-forming), EC 4.1.2.22
   6-O-phosphonato-beta-D-fructofuranose + Phosphate => Acetylphosphate + H2O + D-Erythrose4-phosphate  (cytosol)
   Genes: gvg:HMPREF0421_20576

2. Transketolase, Putative, EC 2.2.1.1
   D-fructose-6-phosphate + Glyceraldehyde3-phosphate <=> D-Xylulose5-phosphate + D-Erythrose4-phosphate  (cytosol)
   Genes: apv:Apar_0129 or gva:HMPREF0424_0902

3. Sedoheptulose 1,7-Bisphosphate D-Glyceraldehyde-3-Phosphate-Lyase, EC 4.1.2.-, 4.1.2.13
   Glycerone-phosphate + D-Erythrose4-phosphate <=> Sedoheptulose 1,7-bisphosphate  (cytosol)
   Genes: gvg:HMPREF0421_20056

Subsystem: Carbon fixation in photosynthetic organisms